Clostridium difficile 630 (csbl/Jenior_CdifficileGENRE_2021): genome-scale metabolic model of Clostridioides difficile 630
File model.sbml in the GitHub repository csbl/Jenior_CdifficileGENRE_2021.

The model has 288 reactions, 287 metabolites and 158 genes. Metabolites by compartment: cytosol 227, extracellular 60.
The model file names no subsystems; reactions are grouped by the subsystem or pathway that their identifiers have in BiGG, VMH, KEGG or MetaCyc, so a group may be only a fragment of its pathway.

Subsystems (reactions, genes):
- Exchange and demand reactions: 61, 0
- Transport: 60, 32
- Reactions with no subsystem: 48, 21
- Pyrimidine metabolism: 12, 13
- Terpenoid backbone biosynthesis: 9, 8
- Purine metabolism: 8, 6
- Peptidoglycan biosynthesis: 7, 6
- Amino sugar and nucleotide sugar metabolism: 7, 6
- Pentose phosphate pathway: 7, 8
- Glycolysis / Gluconeogenesis: 6, 6
- Pantothenate and CoA biosynthesis: 5, 4
- Glycine, serine and threonine metabolism: 5, 8
- Valine, leucine and isoleucine degradation: 5, 2
- Propanoate metabolism: 4, 5
- Nicotinate and nicotinamide metabolism: 4, 5
- Pyruvate metabolism: 3, 2
- Butanoate metabolism: 3, 4
- D-Glutamine and D-glutamate metabolism: 3, 3
- Riboflavin metabolism: 2, 1
- Fructose and mannose metabolism: 2, 1
- Glycerophospholipid metabolism: 2, 1
- Alanine, aspartate and glutamate metabolism: 2, 11
- Glycerolipid metabolism: 2, 5
- Citrate cycle (TCA cycle): 2, 3
- Lysine biosynthesis: 2, 0
- superpathway of purines degradation in plants: 1, 1
- (aminomethyl)phosphonate degradation: 1, 1
- Taurine and hypotaurine metabolism: 1, 1
- Phenylalanine metabolism: 1, 3
- Pentose and glucuronate interconversions: 1, 2
- Ubiquinone and other terpenoid-quinone biosynthesis: 1, 0
- Glyoxylate and dicarboxylate metabolism: 1, 1
- ATP biosynthesis: 1, 0
- Carbon fixation in photosynthetic organisms: 1, 0
- Thiamine metabolism: 1, 1
- One carbon pool by folate: 1, 1
- Arginine and proline metabolism: 1, 1
- L-isoleucine degradation I: 1, 0
- vancomycin resistance I: 1, 0
- poly(ribitol phosphate) wall teichoic acid biosynthesis I (B. subtilis): 1, 0
- Starch and sucrose metabolism: 1, 0
- enterobacterial common antigen biosynthesis: 1, 0

Biomass reaction Biomass Reaction: 0.2 Cell Wall polymer + 0.2 Cofactor Pool + 20 H2O + 20 ATP + 0.05 Lipid + 0.4 Protein biosynthesis + 0.05 DNA replication + 0.15 RNA transcription => 20 ADP + 20 Phosphate + Biomass